AGORA2 Streptococcus oralis SK610: Glycine, serine, alanine, and threonine metabolism
Organism: Streptococcus oralis SK610
11 reactions and 12 genes.

- L-aspartate + ATP -> 4-Phospho-L-aspartate + ADP in the cytosol. aspartate kinase, irreversible, encoded by 1095741.3.1413.peg.
- L-Aspartate 4-semialdehyde + NADP+ + phosphate <-> 4-Phospho-L-aspartate + H+ + NADPH in the cytosol. aspartate-semialdehyde dehydrogenase (EC 1.2.1.11), encoded by 1095741.3.991_2.peg.
- Choline + NAD+ -> betaine aldehyde + H+ + NADH in the cytosol. choline dehydrogenase (EC 1.1.1.-, 1.1.1.1), encoded by HMPREF1115_RS09010 or HMPREF1115_RS03585.
- S-Aminomethyldihydrolipoylprotein + 5,6,7,8-Tetrahydrofolate -> Dihydrolipolprotein + 5,10-Methylenetetrahydrofolate + Ammonium in the cytosol. glycine cleavage complex (EC 2.1.2.10), encoded by HMPREF1115_RS06570 or WP_000717492.1.
- L-serine + 5,6,7,8-Tetrahydrofolate <-> Glycine + H2O + 5,10-Methylenetetrahydrofolate in the cytosol. Glycine Hydroxymethyltransferase, Reversible (EC 2.1.2.1), encoded by 1095741.3.982.peg.
- L-homoserine + NAD+ <-> L-Aspartate 4-semialdehyde + H+ + NADH in the cytosol. homoserine dehydrogenase (NADH) (EC 1.1.1.3), encoded by 1095741.3.729.peg.
- L-homoserine + NADP+ <-> L-Aspartate 4-semialdehyde + H+ + NADPH in the cytosol. homoserine dehydrogenase (NADPH) (EC 1.1.1.3), encoded by 1095741.3.729.peg.
- ATP + L-homoserine -> ADP + H+ + O-phosphonato-L-homoserine(2-) in the cytosol. homoserine kinase (EC 2.7.1.39), encoded by 1095741.3.728_6.peg.
- H2O + O-phosphonato-L-homoserine(2-) -> phosphate + L-threonine in the cytosol. Threonine Synthase (EC 4.2.3.1), encoded by 1095741.3.1375.peg.
- L-threonine -> 2-Oxobutanoate + Ammonium in the cytosol. L-Threonine Deaminase (EC 4.3.1.19), encoded by 1095741.3.1479_1.peg.
- H2O + O-Phospho-L-serine -> phosphate + L-serine in the cytosol. Phosphoserine Phosphatase (L-Serine) (EC 3.1.3.3), encoded by 1095741.3.542_4.peg.